EMBL GEMs Lactobacillus siliginis DSM 22696: Pyrimidine metabolism
Organism: Lactobacillus siliginis DSM 22696
4 reactions and 3 genes.
The model file names no subsystems; reactions are grouped by the subsystem or pathway that their identifiers have in BiGG, VMH, KEGG or MetaCyc, so a group may be only a fragment of its pathway.

1. DCMP deaminase (DCMPDA), EC 3.5.4.12
   DCMP + H+ + H2O <=> DUMP + Ammonium  (cytosol)
   Genes: WP_057811097.1

2. Pyrimidine-nucleoside phosphorylase (cytosine) (PYNP1), EC 2.4.2.2
   Cytosine + Alpha-D-Ribose 1-phosphate => Cytidine + Phosphate  (cytosol)
   Genes: WP_057809948.1

3. ITP:cytidine 5'-phosphotransferase (ITCY), EC 2.7.1.48
   Cytidine + ITP => CMP + H+ + IDP  (cytosol)
   Genes: WP_057811011.1

4. Uridine kinase (ITP:Uridine) (URIK3), EC 2.7.1.48
   ITP + Uridine => H+ + IDP + UMP  (cytosol)
   Genes: WP_057811011.1

Genes: WP_057811097.1, WP_057811011.1, WP_057809948.1